One carbon pool by folate in Cutibacterium acnes subsp. defendens ATCC 11828
Subsystem of 1091045.3 (emmamglass/PATHGENN), a genome-scale metabolic model of Cutibacterium acnes subsp. defendens ATCC 11828. It holds 15 reactions and 13 genes.
The model file names no subsystems; reactions are grouped by the subsystem or pathway that their identifiers have in BiGG, VMH, KEGG or MetaCyc, so a group may be only a fragment of its pathway.
Identifiers like halj:G9465_05670 are KEGG genes, often of other species, which seem to stand in for this genome's matching genes.

1. RXN-6321, EC 2.1.2.10
   5-Formyltetrahydrofolate + H+ => 5-10-Methenyltetrahydrofolate + H2O  (cytosol)
   Genes: halj:G9465_05670 or pad:TIIST44_10720

2. N2-Formyl-N1-(5-phospho-D-ribosyl)glycinamide formyltransferase, EC 2.1.2.2
   N-Formyl-GAR + 2 H+ + Tetrahydrofolate <=> GAR + H2O + 5-10-Methenyltetrahydrofolate  (cytosol)
   Genes: pad:TIIST44_01560

3. Methenyltetrahydrofolate Cyclohydrolase, EC 3.5.4.9
   H+ + 10-Formyltetrahydrofolate <=> H2O + 5-10-Methenyltetrahydrofolate  (cytosol)
   Genes: pad:TIIST44_01535

4. Methylenetetrahydrofolate Dehydrogenase (Nadp+), EC 1.5.1.5
   NADPH + 5-10-Methenyltetrahydrofolate <=> NADP + 5-10-Methylenetetrahydrofolate  (cytosol)
   Genes: pad:TIIST44_01535

5. 5-Methyltetrahydrofolate:Nad+ Oxidoreductase, EC 1.5.1.20
   NADH + H+ + 5-10-Methylenetetrahydrofolate <=> NAD + 5-Methyltetrahydrofolate  (cytosol)
   Genes: prl:BCB70_00255 or pra:PALO_07155

6. 5,10-methylenetetrahydrofolate reductase (FADH)-(NADP), EC 1.5.1.20
   NADPH + H+ + 5-10-Methylenetetrahydrofolate <=> NADP + 5-Methyltetrahydrofolate  (cytosol)
   Genes: prl:BCB70_00255 or pra:PALO_07155

7. 5-Formyltetrahydrofolate Cyclo-Ligase, EC 6.3.3.2
   ATP + 5-Formyltetrahydrofolate => ADP + Phosphate + 5-10-Methenyltetrahydrofolate  (cytosol)
   Genes: lpil:LIP_0154 or pad:TIIST44_07235

8. 10-Formyltetrahydrofolate:L-methionyl-tRNA N-formyltransferase, EC 2.1.2.9
   10-Formyltetrahydrofolate + L-Methionyl-tRNA <=> N-Formylmethionyl-tRNA + H+ + Tetrahydrofolate  (cytosol)
   Genes: ean:Eab7_1776 or cacn:RN83_06350 or pol:Bpro_4173

9. Formate--Tetrahydrofolate Ligase, EC 6.3.4.3
   ATP + Formate + Tetrahydrofolate <=> ADP + Phosphate + 10-Formyltetrahydrofolate  (cytosol)
   Genes: pad:TIIST44_04865

10. 5,6,7,8-Tetrahydrofolate:Nadp+ Oxidoreductase, EC 1.5.1.3
   Folate + 2 NADPH + 2 H+ <=> 2 NADP + Tetrahydrofolate  (cytosol)
   Genes: pad:TIIST44_01165

11. 5,6,7,8-tetrahydrofolate:NADP+ oxidoreductase, EC 1.5.1.3
   NADP + Tetrahydrofolate <=> NADPH + H+ + Dihydrofolate  (cytosol)
   Genes: pad:TIIST44_01165

12. Dihydrofolate:NAD+ oxidoreductase, EC 1.5.1.3
   Dihydrofolate + NAD <=> NADH + H+ + Folate  (cytosol)
   Genes: pad:TIIST44_01165

13. 5,6,7,8-Tetrahydrofolate:NAD+ oxidoreductase, EC 1.5.1.3
   2 NAD + Tetrahydrofolate <=> 2 NADH + 2 H+ + Folate  (cytosol)
   Genes: pad:TIIST44_01165

14. Dihydrofolate:NADP+ oxidoreductase, EC 1.5.1.3
   NADP + Dihydrofolate <=> NADPH + H+ + Folate  (cytosol)
   Genes: pad:TIIST44_01165

15. 5,6,7,8-Tetrahydrofolate:NAD+ oxidoreductase, EC 1.5.1.3
   NADH + H+ + Dihydrofolate <=> NAD + Tetrahydrofolate  (cytosol)
   Genes: pad:TIIST44_01165